A KEGG organism pathway
Organism: Thermomonospora curvata (Prokaryotes > Bacteria > Actinomycetota > Thermomonospora)
Genes are placed on KEGG's reference pathway by orthology. The organism may not use every step.

[Reaction sequence 1 (genes listed for only part of it)]
1) CO2 + D-Ribulose 1,5-bisphosphate => 3-Phospho-D-glycerate. D-Ribulose 1,5-bisphosphate + CO2 + H2O <=> 2 3-Phospho-D-glycerate (R00024, EC 4.1.1.39). Catalysed by ribulose-bisphosphate carboxylase large chain: Tcur_1655; ribulose-bisphosphate carboxylase small chain: Tcur_1656.
2) 3-Phospho-D-glycerate <=> 3-Phospho-D-glyceroyl phosphate. ATP + 3-Phospho-D-glycerate <=> ADP + 3-Phospho-D-glyceroyl phosphate (R01512, EC 2.7.2.3). Catalysed by phosphoglycerate kinase: Tcur_2199.
3) 3-Phospho-D-glyceroyl phosphate <=> D-Glyceraldehyde 3-phosphate. D-Glyceraldehyde 3-phosphate + Orthophosphate + NAD+ <=> 3-Phospho-D-glyceroyl phosphate + NADH + H+ (R01061, EC 1.2.1.12). Catalysed by glyceraldehyde 3-phosphate dehydrogenase (phosphorylating): Tcur_2198.
4) D-Glyceraldehyde 3-phosphate <=> Glycerone phosphate (R01015, EC 5.3.1.1). Catalysed by triosephosphate isomerase (TIM): Tcur_2200.
5) D-Glyceraldehyde 3-phosphate + Glycerone phosphate <=> D-Fructose 1,6-bisphosphate. D-Fructose 1,6-bisphosphate <=> Glycerone phosphate + D-Glyceraldehyde 3-phosphate (R01068, EC 4.1.2.13). Catalysed by fructose-bisphosphate aldolase, class II: Tcur_0207.
6) D-Fructose 1,6-bisphosphate => D-Fructose 6-phosphate. D-Fructose 1,6-bisphosphate + H2O <=> D-Fructose 6-phosphate + Orthophosphate (R00762, EC 3.1.3.11). Catalysed by fructose-1,6-bisphosphatase II: Tcur_1085.
7) D-Fructose 6-phosphate + D-Glyceraldehyde 3-phosphate <=> D-Erythrose 4-phosphate + D-Xylulose 5-phosphate (R01067, EC 2.2.1.1). Catalysed by transketolase: Tcur_2214.
8) D-Erythrose 4-phosphate + Glycerone phosphate => Sedoheptulose 1,7-bisphosphate. Sedoheptulose 1,7-bisphosphate <=> Glycerone phosphate + D-Erythrose 4-phosphate (R01829, EC 4.1.2.13). Catalysed by fructose-bisphosphate aldolase, class II: Tcur_0207.
9) From the product of step 7: D-Erythrose 4-phosphate + D-Fructose 6-phosphate <=> Sedoheptulose 7-phosphate + D-Glyceraldehyde 3-phosphate. Sedoheptulose 7-phosphate + D-Glyceraldehyde 3-phosphate <=> D-Erythrose 4-phosphate + D-Fructose 6-phosphate (R08575, EC 2.2.1.2). Catalysed by transaldolase: Tcur_2213.
10) From the product of step 8: Sedoheptulose 1,7-bisphosphate => Sedoheptulose 7-phosphate. Reaction R01845. No gene is listed for this step.
11) Sedoheptulose 7-phosphate + D-Glyceraldehyde 3-phosphate <=> D-Ribose 5-phosphate + D-Xylulose 5-phosphate (R01641, EC 2.2.1.1). Catalysed by transketolase: Tcur_2214.
12) D-Ribose 5-phosphate <=> D-Ribulose 5-phosphate (R01056, EC 5.3.1.6). Catalysed by ribose 5-phosphate isomerase B: Tcur_1356.
13) From the product of step 11: D-Xylulose 5-phosphate <=> D-Ribulose 5-phosphate. D-Ribulose 5-phosphate <=> D-Xylulose 5-phosphate (R01529, EC 5.1.3.1). Catalysed by ribulose-phosphate 3-epimerase: Tcur_2997.
14) D-Ribulose 5-phosphate => D-Ribulose 1,5-bisphosphate. ATP + D-Ribulose 5-phosphate <=> ADP + D-Ribulose 1,5-bisphosphate (R01523, EC 2.7.1.19). Catalysed by phosphoribulokinase: Tcur_1650.

[Reaction sequence 2]
1) beta-D-Glucose 6-phosphate => D-Glucono-1,5-lactone 6-phosphate. beta-D-Glucose 6-phosphate + NADP+ <=> D-Glucono-1,5-lactone 6-phosphate + NADPH + H+ (R02736, EC 1.1.1.363, 1.1.1.49). Catalysed by glucose-6-phosphate 1-dehydrogenase: Tcur_2210. Alternatively: beta-D-Glucose 6-phosphate + NAD+ <=> D-Glucono-1,5-lactone 6-phosphate + NADH + H+ (R10907, EC 1.1.1.363). Catalysed by glucose-6-phosphate 1-dehydrogenase: Tcur_2210.
2) D-Glucono-1,5-lactone 6-phosphate => 6-Phospho-D-gluconate. D-Glucono-1,5-lactone 6-phosphate + H2O <=> 6-Phospho-D-gluconate (R02035, EC 3.1.1.31). Catalysed by 6-phosphogluconolactonase: Tcur_2208.
3) 6-Phospho-D-gluconate => D-Ribulose 5-phosphate. 6-Phospho-D-gluconate + NADP+ <=> D-Ribulose 5-phosphate + CO2 + NADPH + H+ (R01528, EC 1.1.1.44). Catalysed by 6-phosphogluconate dehydrogenase: Tcur_0003, Tcur_2816. Alternatively: 6-Phospho-D-gluconate + NAD+ <=> D-Ribulose 5-phosphate + CO2 + NADH + H+ (R10221, EC 1.1.1.343). Catalysed by 6-phosphogluconate dehydrogenase: Tcur_0003, Tcur_2816.
4) D-Ribulose 5-phosphate <=> D-Xylulose 5-phosphate. Reaction R01529 (Tcur_2997), as in step 13 of reaction sequence 1.
5) From the product of step 3: D-Ribulose 5-phosphate <=> D-Ribose 5-phosphate. Reaction R01056 (Tcur_1356), as in step 12 of reaction sequence 1.
6) D-Ribose 5-phosphate + D-Xylulose 5-phosphate <=> Sedoheptulose 7-phosphate + D-Glyceraldehyde 3-phosphate. Reaction R01641 (Tcur_2214), as in step 11 of reaction sequence 1.
7) Sedoheptulose 7-phosphate + D-Glyceraldehyde 3-phosphate <=> D-Erythrose 4-phosphate + D-Fructose 6-phosphate. Reaction R08575 (Tcur_2213), as in step 9 of reaction sequence 1.
8) D-Erythrose 4-phosphate + D-Xylulose 5-phosphate <=> D-Fructose 6-phosphate + D-Glyceraldehyde 3-phosphate. Reaction R01067 (Tcur_2214), as in step 7 of reaction sequence 1.
9) D-Fructose 6-phosphate <=> alpha-D-Glucose 6-phosphate. alpha-D-Glucose 6-phosphate <=> D-Fructose 6-phosphate (R13199, EC 5.3.1.9). Catalysed by glucose-6-phosphate isomerase: Tcur_2212; glucose/mannose-6-phosphate isomerase: Tcur_4061.
10) alpha-D-Glucose 6-phosphate <=> beta-D-Glucose 6-phosphate (R02739, EC 5.3.1.9). Catalysed by glucose-6-phosphate isomerase: Tcur_2212; glucose/mannose-6-phosphate isomerase: Tcur_4061.

[Reaction sequence 3]
1) alpha-D-Glucose => alpha-D-Glucose 6-phosphate. ATP + alpha-D-Glucose <=> ADP + alpha-D-Glucose 6-phosphate (R01786, EC 2.7.1.2). Catalysed by glucokinase: Tcur_1743; glucokinase: Tcur_1056, Tcur_3047.
2) alpha-D-Glucose 6-phosphate <=> D-Fructose 6-phosphate. Reaction R13199 (Tcur_2212, Tcur_4061), as in step 9 of reaction sequence 2.
3) D-Fructose 6-phosphate => D-Fructose 1,6-bisphosphate. ATP + D-Fructose 6-phosphate <=> ADP + D-Fructose 1,6-bisphosphate (R00756, EC 2.7.1.11). Catalysed by ATP-dependent phosphofructokinase / diphosphate-dependent phosphofructokinase: Tcur_3043.
4) D-Fructose 1,6-bisphosphate <=> Glycerone phosphate + D-Glyceraldehyde 3-phosphate. Reaction R01068 (Tcur_0207), as in step 5 of reaction sequence 1.
5) Glycerone phosphate <=> D-Glyceraldehyde 3-phosphate. Reaction R01015 (Tcur_2200), as in step 4 of reaction sequence 1.
6) D-Glyceraldehyde 3-phosphate <=> 3-Phospho-D-glyceroyl phosphate. Reaction R01061 (Tcur_2198), as in step 3 of reaction sequence 1.
7) 3-Phospho-D-glyceroyl phosphate <=> 3-Phospho-D-glycerate. Reaction R01512 (Tcur_2199), as in step 2 of reaction sequence 1.
8) 3-Phospho-D-glycerate <=> 2-Phospho-D-glycerate. 2-Phospho-D-glycerate <=> 3-Phospho-D-glycerate (R01518, EC 5.4.2.11). Catalysed by 2,3-bisphosphoglycerate-dependent phosphoglycerate mutase: Tcur_0697.
9) 2-Phospho-D-glycerate <=> Phosphoenolpyruvate. 2-Phospho-D-glycerate <=> Phosphoenolpyruvate + H2O (R00658, EC 4.2.1.11). Catalysed by enolase 1/2/3: Tcur_1036.
10) Phosphoenolpyruvate => Pyruvate. ATP + Pyruvate <=> ADP + Phosphoenolpyruvate (R00200, EC 2.7.1.40). Catalysed by pyruvate kinase: Tcur_2862.

[Reaction sequence 4]
1) Acetyl-CoA + Oxaloacetate <=> Citrate. Citrate + CoA <=> Acetyl-CoA + H2O + Oxaloacetate (R00351, EC 2.3.3.1). Catalysed by citrate synthase: Tcur_0834, Tcur_1964.
2) Citrate => Isocitrate. Citrate <=> cis-Aconitate + H2O (R01325, EC 4.2.1.3). Catalysed by aconitate hydratase: Tcur_1749. Then: Isocitrate <=> cis-Aconitate + H2O (R01900, EC 4.2.1.3). Catalysed by aconitate hydratase: Tcur_1749. Alternatively: Citrate <=> Isocitrate (R01324, EC 4.2.1.3). Catalysed by aconitate hydratase: Tcur_1749.
3) Isocitrate => 2-Oxoglutarate. Isocitrate + NADP+ <=> Oxalosuccinate + NADPH + H+ (R01899, EC 1.1.1.42). Catalysed by isocitrate dehydrogenase: Tcur_4210. Then: Oxalosuccinate <=> 2-Oxoglutarate + CO2 (R00268, EC 1.1.1.42). Catalysed by isocitrate dehydrogenase: Tcur_4210. Alternatively: Isocitrate + NADP+ <=> 2-Oxoglutarate + CO2 + NADPH + H+ (R00267, EC 1.1.1.42). Catalysed by isocitrate dehydrogenase: Tcur_4210.
4) 2-Oxoglutarate + Enzyme N6-(lipoyl)lysine => [Dihydrolipoyllysine-residue succinyltransferase] S-succinyldihydrolipoyllysine. 2-Oxoglutarate + Thiamin diphosphate <=> 3-Carboxy-1-hydroxypropyl-ThPP + CO2 (R00621, EC 1.2.4.2). Catalysed by multifunctional 2-oxoglutarate metabolism enzyme: Tcur_3675. Then: 3-Carboxy-1-hydroxypropyl-ThPP + Enzyme N6-(lipoyl)lysine <=> [Dihydrolipoyllysine-residue succinyltransferase] S-succinyldihydrolipoyllysine + Thiamin diphosphate (R03316, EC 1.2.4.2). Catalysed by multifunctional 2-oxoglutarate metabolism enzyme: Tcur_3675. Alternatively: 2-Oxoglutarate + Enzyme N6-(lipoyl)lysine <=> [Dihydrolipoyllysine-residue succinyltransferase] S-succinyldihydrolipoyllysine + CO2 (R01700, EC 1.2.4.2). Catalysed by multifunctional 2-oxoglutarate metabolism enzyme: Tcur_3675.
5) [Dihydrolipoyllysine-residue succinyltransferase] S-succinyldihydrolipoyllysine => Succinyl-CoA + Enzyme N6-(dihydrolipoyl)lysine. Succinyl-CoA + Enzyme N6-(dihydrolipoyl)lysine <=> CoA + [Dihydrolipoyllysine-residue succinyltransferase] S-succinyldihydrolipoyllysine (R02570, EC 2.3.1.61). Catalysed by multifunctional 2-oxoglutarate metabolism enzyme: Tcur_3675.
6) Enzyme N6-(dihydrolipoyl)lysine => Enzyme N6-(lipoyl)lysine. Enzyme N6-(dihydrolipoyl)lysine + NAD+ <=> Enzyme N6-(lipoyl)lysine + NADH + H+ (R07618, EC 1.8.1.4). Catalysed by dihydrolipoyl dehydrogenase: Tcur_3092, Tcur_3815.
- Alternative to steps 4-5: 2-Oxoglutarate <=> Succinyl-CoA. 2 Reduced ferredoxin + Succinyl-CoA + CO2 + 2 H+ <=> 2 Oxidized ferredoxin + 2-Oxoglutarate + CoA (R01197, EC 1.2.7.11, 1.2.7.3). Catalysed by 2-oxoglutarate/2-oxoacid ferredoxin oxidoreductase subunit alpha: Tcur_4391; 2-oxoglutarate/2-oxoacid ferredoxin oxidoreductase subunit beta: Tcur_4392.
7) Succinyl-CoA <=> Succinate. ATP + Succinate + CoA <=> ADP + Orthophosphate + Succinyl-CoA (R00405, EC 6.2.1.5). Catalysed by succinyl-CoA synthetase alpha subunit: Tcur_4220; succinyl-CoA synthetase beta subunit: Tcur_4221.
8) Succinate <=> Fumarate. Quinone + Succinate <=> Hydroquinone + Fumarate (R02164, EC 1.3.5.1). Catalysed by succinate dehydrogenase flavoprotein subunit: Tcur_1116, Tcur_1122; succinate dehydrogenase iron-sulfur subunit: Tcur_1117, Tcur_1121; succinate dehydrogenase cytochrome b subunit: Tcur_1123.
9) Fumarate <=> (S)-Malate. (S)-Malate <=> Fumarate + H2O (R01082, EC 4.2.1.2). Catalysed by fumarate hydratase, class I: Tcur_1080; fumarate hydratase, class II: Tcur_1078.
10) (S)-Malate <=> Oxaloacetate. (S)-Malate + NAD+ <=> Oxaloacetate + NADH + H+ (R00342, EC 1.1.1.37). Catalysed by malate dehydrogenase: Tcur_4209.

[Reaction sequence 5]
1) Acetyl-CoA + Oxaloacetate <=> Citrate. Reaction R00351 (Tcur_0834, Tcur_1964), as in step 1 of reaction sequence 4.
2) Citrate => cis-Aconitate. Reaction R01325 (Tcur_1749), as in step 2 of reaction sequence 4.
3) cis-Aconitate => Isocitrate. Reaction R01900 (Tcur_1749), as in step 2 of reaction sequence 4.
4) Isocitrate => Glyoxylate. Isocitrate <=> Succinate + Glyoxylate (R00479, EC 4.1.3.1). Catalysed by isocitrate/methylisocitrate lyase: Tcur_2490.
5) Acetyl-CoA + Glyoxylate <=> (S)-Malate. (S)-Malate + CoA <=> Acetyl-CoA + H2O + Glyoxylate (R00472, EC 2.3.3.9). Catalysed by malate synthase: Tcur_3270.
6) (S)-Malate <=> Oxaloacetate. Reaction R00342 (Tcur_4209), as in step 10 of reaction sequence 4.

[Reaction sequence 6]
1) beta-D-Glucose 6-phosphate => D-Glucono-1,5-lactone 6-phosphate. Reaction R02736 (Tcur_2210), as in step 1 of reaction sequence 2.
2) D-Glucono-1,5-lactone 6-phosphate => 6-Phospho-D-gluconate. Reaction R02035 (Tcur_2208), as in step 2 of reaction sequence 2.
3) 6-Phospho-D-gluconate => 2-Dehydro-3-deoxy-6-phospho-D-gluconate. 6-Phospho-D-gluconate <=> 2-Dehydro-3-deoxy-6-phospho-D-gluconate + H2O (R02036, EC 4.2.1.12). Catalysed by phosphogluconate dehydratase: Tcur_1742.
4) 2-Dehydro-3-deoxy-6-phospho-D-gluconate <=> D-Glyceraldehyde 3-phosphate + Pyruvate (R05605, EC 4.1.2.14). Catalysed by 2-dehydro-3-deoxyphosphogluconate aldolase / (4S)-4-hydroxy-2-oxoglutarate aldolase: Tcur_1744.

[Reaction sequence 7]
1) Glycine + Lipoylprotein <=> [Protein]-S8-aminomethyldihydrolipoyllysine + CO2 (R03425, EC 1.4.4.2). Catalysed by glycine cleavage system P protein (glycine dehydrogenase): Tcur_2429.
2) [Protein]-S8-aminomethyldihydrolipoyllysine + Tetrahydrofolate <=> Dihydrolipoylprotein + 5,10-Methylenetetrahydrofolate + Ammonia (R04125, EC 2.1.2.10). Catalysed by glycine cleavage system T protein (aminomethyltransferase): Tcur_3845.
3) Dihydrolipoylprotein => Lipoylprotein. Dihydrolipoylprotein + NAD+ <=> Lipoylprotein + NADH + H+ (R03815, EC 1.8.1.4). Catalysed by dihydrolipoyl dehydrogenase: Tcur_3092, Tcur_3815.
4) From the substrate of step 2: Glycine + Tetrahydrofolate => Ammonia + 5,10-Methylenetetrahydrofolate. Glycine + Tetrahydrofolate + NAD+ <=> 5,10-Methylenetetrahydrofolate + Ammonia + CO2 + NADH + H+ (R01221, EC 1.4.1.27). Catalysed by glycine cleavage system P protein (glycine dehydrogenase): Tcur_2429; dihydrolipoyl dehydrogenase: Tcur_3092, Tcur_3815; glycine cleavage system T protein (aminomethyltransferase): Tcur_3845; glycine cleavage system H protein: Tcur_3846.

[Reaction sequence 8]
1) 3-Phospho-D-glycerate => 3-Phosphonooxypyruvate. 3-Phospho-D-glycerate + NAD+ <=> 3-Phosphonooxypyruvate + NADH + H+ (R01513, EC 1.1.1.95). Catalysed by D-3-phosphoglycerate dehydrogenase / 2-oxoglutarate reductase: Tcur_3546.
2) 3-Phosphonooxypyruvate => O-Phospho-L-serine. O-Phospho-L-serine + 2-Oxoglutarate <=> 3-Phosphonooxypyruvate + L-Glutamate (R04173, EC 2.6.1.52). Catalysed by phosphoserine aminotransferase: Tcur_0832.
3) O-Phospho-L-serine => L-Serine. O-Phospho-L-serine + H2O <=> L-Serine + Orthophosphate (R00582, EC 3.1.3.3). Catalysed by phosphoserine phosphatase: Tcur_4820.

[Reaction sequence 9]
1) Propanoyl-CoA => (S)-Methylmalonyl-CoA. ATP + Propanoyl-CoA + HCO3- <=> ADP + Orthophosphate + (S)-Methylmalonyl-CoA (R01859, EC 6.4.1.3). Catalysed by acetyl-CoA/propionyl-CoA/long-chain acyl-CoA carboxylase, biotin carboxylase, biotin carboxyl carrier protein: Tcur_4175; acetyl-CoA/propionyl-CoA carboxylase carboxyl transferase subunit: Tcur_1637; propionyl-CoA/long-chain acyl-CoA carboxylase carboxyl transferase subunit: Tcur_4130; acyl-CoA carboxylase epsilon subunit: Tcur_4131.
2) (S)-Methylmalonyl-CoA => (R)-Methylmalonyl-CoA. (R)-Methylmalonyl-CoA <=> (S)-Methylmalonyl-CoA (R02765, EC 5.1.99.1). Catalysed by methylmalonyl-CoA/ethylmalonyl-CoA epimerase: Tcur_3891.
3) (R)-Methylmalonyl-CoA <=> Succinyl-CoA (R00833, EC 5.4.99.2). Catalysed by methylmalonyl-CoA mutase: Tcur_2505, Tcur_2506.

[Reaction sequence 10]
1) Acetyl-CoA <=> Acetyl phosphate. Acetyl-CoA + Orthophosphate <=> CoA + Acetyl phosphate (R00230, EC 2.3.1.8). Catalysed by phosphate acetyltransferase: Tcur_2093.
2) Acetyl phosphate <=> Acetate. ATP + Acetate <=> ADP + Acetyl phosphate (R00315, EC 2.7.2.1). Catalysed by acetate kinase: Tcur_1272.

[Reaction sequence 11 (genes listed for only part of it)]
1) Acetyl-CoA <=> Pyruvate. 2 Reduced ferredoxin + Acetyl-CoA + CO2 + 2 H+ <=> 2 Oxidized ferredoxin + Pyruvate + CoA (R01196, EC 1.2.7.11). Catalysed by 2-oxoglutarate/2-oxoacid ferredoxin oxidoreductase subunit alpha: Tcur_4391; 2-oxoglutarate/2-oxoacid ferredoxin oxidoreductase subunit beta: Tcur_4392.
2) Pyruvate => Phosphoenolpyruvate. ATP + Pyruvate + Orthophosphate <=> AMP + Phosphoenolpyruvate + Diphosphate (R00206, EC 2.7.9.1). Catalysed by pyruvate, orthophosphate dikinase: Tcur_2566, Tcur_3217.
3) Phosphoenolpyruvate => Oxaloacetate. Orthophosphate + Oxaloacetate <=> H2O + Phosphoenolpyruvate + CO2 (R00345, EC 4.1.1.31). Catalysed by phosphoenolpyruvate carboxylase: Tcur_4129.
4) Oxaloacetate <=> (S)-Malate. Reaction R00342 (Tcur_4209), as in step 10 of reaction sequence 4.
5) (S)-Malate <=> Fumarate. Reaction R01082 (Tcur_1080, Tcur_1078), as in step 9 of reaction sequence 4.
6) Fumarate <=> Succinate. Reaction R02164 (Tcur_1116, Tcur_1122, Tcur_1117, Tcur_1121, Tcur_1123), as in step 8 of reaction sequence 4.
7) Succinate <=> Succinyl-CoA. Reaction R00405 (Tcur_4220, Tcur_4221), as in step 7 of reaction sequence 4.
8) Succinyl-CoA <=> 2-Oxoglutarate. Reaction R01197 (Tcur_4391, Tcur_4392), as in the alternative to steps 4-5 of reaction sequence 4.
9) 2-Oxoglutarate <=> Isocitrate. Reaction R00267 (Tcur_4210), as in step 3 of reaction sequence 4.
10) Isocitrate => cis-Aconitate. Reaction R01900 (Tcur_1749), as in step 2 of reaction sequence 4.
11) cis-Aconitate => Citrate. Reaction R01325 (Tcur_1749), as in step 2 of reaction sequence 4.
12) Citrate => (3S)-Citryl-CoA. Reaction R01322. No gene is listed for this step.
13) (3S)-Citryl-CoA => Oxaloacetate + Acetyl-CoA. Reaction R00354. No gene is listed for this step.

[Further reactions]
- Acetyl-CoA => Malonyl-CoA. ATP + Acetyl-CoA + HCO3- <=> ADP + Orthophosphate + Malonyl-CoA (R00742, EC 6.4.1.2). Catalysed by acetyl-CoA carboxylase, biotin carboxylase subunit: Tcur_3703; acetyl-CoA carboxylase biotin carboxyl carrier protein: Tcur_3702; acetyl-CoA/propionyl-CoA/long-chain acyl-CoA carboxylase, biotin carboxylase, biotin carboxyl carrier protein: Tcur_4175; acetyl-CoA/propionyl-CoA carboxylase carboxyl transferase subunit: Tcur_1637.
- 2-Methylfumaryl-CoA <=> 3-Methylfumaryl-CoA (R09283, EC 5.4.1.3). Catalysed by 2-methylfumaryl-CoA isomerase: Tcur_4637.
- 4-Hydroxybutyryl-CoA <=> Crotonoyl-CoA. 4-Hydroxybutyryl-CoA <=> Crotonoyl-CoA + H2O (R10782, EC 4.2.1.120). Catalysed by 4-hydroxybutyryl-CoA dehydratase / vinylacetyl-CoA-Delta-isomerase: Tcur_0955.
- Acetoacetyl-CoA <=> Acetyl-CoA. 2 Acetyl-CoA <=> CoA + Acetoacetyl-CoA (R00238, EC 2.3.1.16, 2.3.1.9). Catalysed by acetyl-CoA C-acetyltransferase: Tcur_0842, Tcur_1045, Tcur_1472, Tcur_1860, Tcur_2713, Tcur_3474, Tcur_3495, Tcur_3654, Tcur_3890, Tcur_3981, Tcur_4616.
- (2S)-Ethylmalonyl-CoA <=> (2R)-Ethylmalonyl-CoA (R09979, EC 5.1.99.1). Catalysed by methylmalonyl-CoA/ethylmalonyl-CoA epimerase: Tcur_3891.
- D-Ribulose 1,5-bisphosphate => 2-Phosphoglycolate + 3-Phospho-D-glycerate. D-Ribulose 1,5-bisphosphate + Oxygen <=> 3-Phospho-D-glycerate + 2-Phosphoglycolate (R03140, EC 4.1.1.39). Catalysed by ribulose-bisphosphate carboxylase large chain: Tcur_1655; ribulose-bisphosphate carboxylase small chain: Tcur_1656.
- Hydrogen peroxide => Oxygen. 2 Hydrogen peroxide <=> Oxygen + 2 H2O (R00009, EC 1.11.1.6). Catalysed by catalase: Tcur_2447.
- Glycine => L-Serine. 5,10-Methylenetetrahydrofolate + Glycine + H2O <=> Tetrahydrofolate + L-Serine (R00945, EC 2.1.2.1). Catalysed by glycine hydroxymethyltransferase: Tcur_3351, Tcur_3847.
- (S)-Malate <=> Pyruvate. (S)-Malate + NAD+ <=> Pyruvate + CO2 + NADH + H+ (R00214, EC 1.1.1.38). Catalysed by malate dehydrogenase (oxaloacetate-decarboxylating): Tcur_3684, Tcur_3884.
- 5,10-Methylenetetrahydromethanopterin => 5-Methyl-5,6,7,8-tetrahydromethanopterin. 5,10-Methylenetetrahydromethanopterin + Reduced coenzyme F420 <=> 5-Methyl-5,6,7,8-tetrahydromethanopterin + Coenzyme F420 (R04464, EC 1.5.98.2). Catalysed by 5,10-methylenetetrahydromethanopterin reductase: Tcur_0507, Tcur_2584.
- Acetate => Acetyl-CoA. ATP + Acetate + CoA <=> AMP + Diphosphate + Acetyl-CoA (R00235, EC 6.2.1.1). Catalysed by acetyl-CoA synthetase: Tcur_0883, Tcur_4841.
- 10-Formyltetrahydrofolate => 5,10-Methenyltetrahydrofolate. 5,10-Methenyltetrahydrofolate + H2O <=> 10-Formyltetrahydrofolate + H+ (R01655, EC 3.5.4.9). Catalysed by methylenetetrahydrofolate dehydrogenase (NADP+) / methenyltetrahydrofolate cyclohydrolase: Tcur_4213.
- 5,10-Methenyltetrahydrofolate => 5,10-Methylenetetrahydrofolate. 5,10-Methylenetetrahydrofolate + NADP+ <=> 5,10-Methenyltetrahydrofolate + NADPH (R01220, EC 1.5.1.5). Catalysed by methylenetetrahydrofolate dehydrogenase (NADP+) / methenyltetrahydrofolate cyclohydrolase: Tcur_4213.
- 5,10-Methylenetetrahydrofolate => 5-Methyltetrahydrofolate. 5-Methyltetrahydrofolate + NAD+ <=> 5,10-Methylenetetrahydrofolate + NADH + H+ (R07168, EC 1.5.1.54). Catalysed by methylenetetrahydrofolate reductase (NADH): Tcur_3026.
- 3-Oxopropanoate => Acetyl-CoA. 3-Oxopropanoate + CoA + NAD+ <=> Acetyl-CoA + CO2 + NADH + H+ (R00705, EC 1.2.1.18, 1.2.1.27). Catalysed by malonate-semialdehyde dehydrogenase (acetylating) / methylmalonate-semialdehyde dehydrogenase: Tcur_3379.
- 3-Oxopropanoate => Acetyl-CoA. 3-Oxopropanoate + CoA + NADP+ <=> Acetyl-CoA + CO2 + NADPH + H+ (R00706, EC 1.2.1.18). Catalysed by malonate-semialdehyde dehydrogenase (acetylating) / methylmalonate-semialdehyde dehydrogenase: Tcur_3379.
- O-Acetyl-L-serine + Hydrogen sulfide => L-Cysteine. O-Acetyl-L-serine + Hydrogen sulfide <=> L-Cysteine + Acetate (R00897, EC 2.5.1.47). Catalysed by cysteine synthase: Tcur_4925.
- D-Ribose 5-phosphate <=> 5-Phospho-alpha-D-ribose 1-diphosphate. ATP + D-Ribose 5-phosphate <=> AMP + 5-Phospho-alpha-D-ribose 1-diphosphate (R01049, EC 2.7.6.1). Catalysed by ribose-phosphate pyrophosphokinase: Tcur_0998.
- (Z)-But-2-ene-1,2,3-tricarboxylate <=> (2S,3R)-3-Hydroxybutane-1,2,3-tricarboxylate. (2S,3R)-3-Hydroxybutane-1,2,3-tricarboxylate <=> (Z)-But-2-ene-1,2,3-tricarboxylate + H2O (R04425, EC 4.2.1.99). Catalysed by aconitate hydratase A / 2-methylisocitrate dehydratase: Tcur_1749.
- Pyruvate => Acetyl-CoA. Pyruvate + CoA + NAD+ <=> Acetyl-CoA + CO2 + NADH + H+ (R00209, EC 1.2.1.104). Catalysed by pyruvate dehydrogenase E1 component: Tcur_1644; dihydrolipoyl dehydrogenase: Tcur_3092, Tcur_3815; pyruvate dehydrogenase E2 component (dihydrolipoyllysine-residue acetyltransferase): Tcur_3093.
- Crotonoyl-CoA => Butanoyl-CoA. Butanoyl-CoA + NADP+ <=> Crotonoyl-CoA + NADPH + H+ (R09738, EC 1.3.1.86). Catalysed by crotonyl-CoA reductase: Tcur_4755.
- (S)-3-Hydroxybutanoyl-CoA <=> Acetoacetyl-CoA. (S)-3-Hydroxybutanoyl-CoA + NADP+ <=> Acetoacetyl-CoA + NADPH + H+ (R01976, EC 1.1.1.157). Catalysed by 3-hydroxybutyryl-CoA dehydrogenase: Tcur_3900.
- 2-Oxoglutarate => Succinyl-CoA. 2-Oxoglutarate + CoA + NAD+ <=> Succinyl-CoA + CO2 + NADH + H+ (R08549, EC 1.2.1.105). Catalysed by dihydrolipoyl dehydrogenase: Tcur_3092, Tcur_3815; multifunctional 2-oxoglutarate metabolism enzyme: Tcur_3675.
- alpha-D-Glucose 6-phosphate <=> beta-D-Fructose 6-phosphate (R02740, EC 5.3.1.9). Catalysed by glucose-6-phosphate isomerase: Tcur_2212; glucose/mannose-6-phosphate isomerase: Tcur_4061.
- L-Serine => Ammonia + Pyruvate. L-Serine <=> Pyruvate + Ammonia (R00220, EC 4.3.1.19). Catalysed by threonine dehydratase: Tcur_1057, Tcur_1622, Tcur_2444.
- D-Gluconic acid => 6-Phospho-D-gluconate. ATP + D-Gluconic acid <=> ADP + 6-Phospho-D-gluconate (R01737, EC 2.7.1.12). Catalysed by gluconokinase: Tcur_3878.
- Formamide => Formate + Ammonia. Formamide + H2O <=> Formate + Ammonia (R00524, EC 3.5.1.49). Catalysed by formamidase: Tcur_3454.

This pathway is Carbon metabolism - Thermomonospora curvata.
KEGG pathway tcu01200
Class: Pathway map

[Modules complete in this genome]
- Serine biosynthesis, glycerate-3P => serine (M00020)
- Citrate cycle, first carbon oxidation, oxaloacetate => 2-oxoglutarate (M00010)
- Citrate cycle, second carbon oxidation, 2-oxoglutarate => oxaloacetate (M00011)
- Glyoxylate cycle (M00012)
- Glycolysis, core module involving three-carbon compounds (M00002)
- Pentose phosphate pathway (Pentose phosphate cycle) (M00004)
- PRPP biosynthesis, ribose-5P => PRPP (M00005)
- Pentose phosphate pathway, oxidative phase, glucose-6P => ribulose-5P (M00006)
- Glycolysis (Embden-Meyerhof pathway), glucose => pyruvate (M00001)
- Pentose phosphate pathway, non-oxidative phase, fructose-6P => ribose-5P (M00007)
- Entner-Doudoroff pathway, glucose-6P => glyceraldehyde-3P + pyruvate (M00008)
- Citrate cycle (TCA cycle, Krebs cycle) (M00009)
- Propanoyl-CoA metabolism, propanoyl-CoA => succinyl-CoA (M00741)
- Glycine cleavage system (M00621)
- Phosphate acetyltransferase-acetate kinase pathway, acetyl-CoA => acetate (M00579)
- CAM (Crassulacean acid metabolism), dark (M00168)
- Pyruvate oxidation, pyruvate => acetyl-CoA (M00307)
- Reductive pentose phosphate cycle (Calvin cycle) (M00165)
